One subsystem of Thermotoga_maritima_MSB8_SEED_model (yw595/SEED), a genome-scale metabolic model of Thermotoga maritima MSB8: 23 reactions and 13 genes.

- ATP + CMP <=> ADP + CDP in the cytosol. ATP:CMP phosphotransferase (EC 2.7.4.14, 2.7.4.25), encoded by peg.1426.
- H2O + dCMP => Phosphate + H+ + Deoxycytidine in the cytosol. 2'-Deoxycytidine 5'-monophosphate phosphohydrolase (EC 3.1.3.5), encoded by peg.1858.
- H2O + H+ + Deoxycytidine => NH3 + Deoxyuridine in the cytosol. Deoxycytidine aminohydrolase (EC 3.5.4.5), encoded by peg.839.
- ATP + Deoxyuridine <=> ADP + dUMP in the cytosol. ATP:deoxyuridine 5'-phosphotransferase (EC 2.7.1.21), encoded by peg.395.
- Phosphate + H+ + Deoxyuridine <=> Uracil + deoxyribose-1-phosphate in the cytosol. deoxyuridine:orthophosphate 2-deoxy-D-ribosyltransferase (EC 2.4.2.1), encoded by (peg.1580) or (peg.1637) or (peg.1719).
- Uracil + PRPP => PPi + UMP in the cytosol. UMP:pyrophosphate phosphoribosyltransferase (EC 2.4.2.9), encoded by peg.714.
- H2O + UMP => Phosphate + H+ + Uridine in the cytosol. Uridine 5'-monophosphate phosphohydrolase (EC 3.1.3.5), encoded by peg.1858.
- ATP + Uridine <=> ADP + UMP in the cytosol. ATP:uridine 5'-phosphotransferase (EC 2.7.1.48), encoded by peg.744.
- ITP + Uridine <=> IDP + UMP in the cytosol. ITP:uridine 5'-phosphotransferase (EC 2.7.1.48), encoded by peg.744.
- GTP + Uridine <=> GDP + UMP in the cytosol. GTP:uridine 5'-phosphotransferase (EC 2.7.1.48), encoded by peg.744.
- NADPH + H+ + trdox <=> NADP + trdrd in the cytosol. TRDR (EC 1.8.1.9), encoded by (peg.133) or (peg.862).
- ATP + dCMP <=> ADP + dCDP in the cytosol. ATP:CMP phosphotransferase (EC 2.7.4.14, 2.7.4.25), encoded by peg.1426.
- ATP + NH3 + UTP <=> ADP + Phosphate + CTP + 2 H+ in the cytosol. UTP:ammonia ligase(ADP-forming) (EC 6.3.4.2), encoded by peg.796.
- H2O + ATP + L-Glutamine + UTP => ADP + Phosphate + L-Glutamate + CTP + 2 H+ in the cytosol. UTP:ammonia ligase(ADP-forming) (EC 6.3.4.2), encoded by peg.796.
- H2O + CMP => Phosphate + H+ + Cytidine in the cytosol. Cytidine-5'-monophosphate phosphohydrolase (EC 3.1.3.5), encoded by peg.1858.
- Phosphate + H+ + Cytidine <=> Cytosine + Ribose 1-phosphate in the cytosol. Cytidine:orthophosphate alpha-D-ribosyltransferase (EC 2.4.2.2), encoded by peg.1637.
- GTP + Cytidine <=> GDP + CMP in the cytosol. GTP:cytidine 5'-phosphotransferase (EC 2.7.1.48), encoded by peg.744.
- H2O + H+ + Cytidine => NH3 + Uridine in the cytosol. Cytidine aminohydrolase (EC 3.5.4.5), encoded by peg.839.
- UTP + Cytidine <=> UDP + CMP in the cytosol. UTP:cytidine 5'-phosphotransferase (EC 2.7.1.48), encoded by peg.744.
- ATP + Cytidine <=> ADP + CMP in the cytosol. ATP:cytidine 5'-phosphotransferase (EC 2.7.1.48), encoded by peg.744.
- ATP + dTMP <=> ADP + dTDP in the cytosol. ATP:dTMP phosphotransferase (EC 2.7.4.9), encoded by peg.1089.
- ATP + Thymidine <=> ADP + dTMP in the cytosol. ATP:thymidine 5'-phosphotransferase (EC 2.7.1.21), encoded by peg.395.
- H2O + dTMP => Phosphate + H+ + Thymidine in the cytosol. Thymidylate 5'-phosphohydrolase (EC 3.1.3.5), encoded by peg.1858.

Subsystem: pyrimidine conversions